One subsystem of 2420309.3 (emmamglass/Bacterial_Pathogens_GENRE_Database), a genome-scale metabolic model of Streptococcus sp. FDAARGOS_521: 8 reactions and 23 genes.
The model file names no subsystems; reactions are grouped by the subsystem or pathway that their identifiers have in BiGG, VMH, KEGG or MetaCyc, so a group may be only a fragment of its pathway.
Identifiers like rpd:RPD_1153 are KEGG genes, often of other species, which seem to stand in for this genome's matching genes.

1. ATP:selenate adenylyltransferase, EC 2.7.7.4
   Selenate + ATP ⇌ PPi + Adenylylselenate  (cytosol)
   Genes: rpd:RPD_1153 or xau:Xaut_1400 or cfm:BJL90_12025 or mym:A176_004709 or gur:Gura_3828 or fer:FNB15_04195

2. Selenocystathionine L-homocysteine-lyase (deaminating), EC 4.4.1.8
   Selenocystathionine + H2O ⇌ NH3 + Pyruvate + Selenohomocysteine  (cytosol)
   Genes: sag:SAG1587 or fia:NA23_01565

3. 5-methyltetrahydropteroyltri-L-glutamate:L-selenohomocysteine Se-methyltransferase, EC 2.1.1.13, 2.1.1.14
   Selenohomocysteine + 5-Methyltetrahydropteroyltri-L-glutamate ⇌ Tetrahydropteroyltri-L-glutamate + Selenomethionine  (cytosol)
   Genes: sag:SAG2049 or daa:AKL17_2636 or sagr:SAIL_20510

4. Selenomethionine:tRNAMet ligase (AMP-forming), EC 6.1.1.10
   ATP + 2 H+ + Selenomethionine + tRNA(Met) ⇌ Selenomethionyl-tRNA(Met) + PPi + AMP  (cytosol)
   Genes: sag:SAG1557

5. Hydrogen selenide:NADP+ oxidoreductase, EC 1.8.1.-, 1.8.1.9
   Selenite + 3 NADPH + 4 H+ ⇌ 3 H2O + 3 NADP + Selenide  (cytosol)
   Genes: taci:TDSAC_0959 or bprc:D521_1445 or mhad:B586_16720 or sag:SAG0294 or mkn:MKAN_27165 or mcl:MCCL_1130

6. Selenide,Water Dikinase, EC 2.7.9.3
   H2O + ATP + Selenide ⇌ Selenophosphate + Phosphate + AMP + H+  (cytosol)
   Genes: lep:Lepto7376_0714

7. CHLREDRAFT_179884 aminotransferase-like protein [SP:A8JGE3_CHLRE], EC 4.4.1.16
   Selenocysteine + AH2 ⇌ L-Alanine + Selenide + A  (cytosol)
   Genes: rhj:HZY79_11435 or cuj:CUL131002_1183c or rvi:RVIR1_05940 or sag:SAG0143

8. methaneselenol:NADP+ oxidoreductase, EC 1.8.1.9
   Methylselenic acid + 2 NADPH + 3 H+ ⇌ Methaneselenol + 2 H2O + 2 NADP  (cytosol)
   Genes: taci:TDSAC_0959 or bprc:D521_1445 or mhad:B586_16720 or sag:SAG0294 or mkn:MKAN_27165 or mcl:MCCL_1130

Genes: rpd:RPD_1153, xau:Xaut_1400, cfm:BJL90_12025, mym:A176_004709, gur:Gura_3828, fer:FNB15_04195, sag:SAG1557, sag:SAG2049, daa:AKL17_2636, sagr:SAIL_20510, sag:SAG1587, fia:NA23_01565, taci:TDSAC_0959, bprc:D521_1445, mhad:B586_16720, sag:SAG0294, mkn:MKAN_27165, mcl:MCCL_1130, lep:Lepto7376_0714, rhj:HZY79_11435, cuj:CUL131002_1183c, rvi:RVIR1_05940, sag:SAG0143

Subsystem: Selenocompound metabolism